1144317.0 (lanl/friendlyNets): Pentose and glucuronate interconversions
Organism: Acidovorax sp. CF316
8 reactions and 9 genes.
The model file names no subsystems; reactions are grouped by the subsystem or pathway that their identifiers have in BiGG, VMH, KEGG or MetaCyc, so a group may be only a fragment of its pathway.

reaction | equation | compartment | EC | gene rule | PMID
rxn03883_c0: D-arabinitol:NAD 4-oxidoreductase | D-Lyxitol + NAD <=> D-Lyxulose + NADH + H+ | cytosol | 1.1.1.11 | EJE49826.1 | -
rxn01199_c0: ATP:D-xylulose 5-phosphotransferase | ATP + D-Lyxulose => D-Xylulose5-phosphate + ADP + H+ | cytosol | 2.7.1.17 | EJE49824.1 | -
rxn00213_c0: UTP:alpha-D-glucose-1-phosphate uridylyltransferase | UTP + Glucose-1-phosphate => PPi + UDP-glucose | cytosol | 2.7.7.9 | EJE52156.1 | -
rxn00211_c0: UDP-glucose:NAD+ 6-oxidoreductase | UDP-glucose + H2O + 2 NAD <=> UDPglucuronate + 2 NADH + 3 H+ | cytosol | 1.1.1.22 | EJE51090.1 | -
rxn01753_c0: D-Xylonate hydro-lyase | D-Xylonate => 2-Dehydro-3-deoxy-D-xylonate + H2O | cytosol | 4.2.1.82 | EJE52183.1 | -
rxn00196_c0: 2,5-dioxopentanoate:NADP+ 5-oxidoreductase | H2O + NADP + 2,5-Dioxopentanoate => NADPH + 2-Oxoglutarate + 2 H+ | cytosol | 1.2.1.26, 1.2.1.3 | EJE52596.1 or EJE50280.1 | -
rxn01291_c0: L-Arabitol:NADP+ 1-oxidoreductase | L-Lyxitol + NADP <=> NADPH + H+ + L-Arabinose | cytosol | 1.1.1.21 | EJE50007.1 | -
rxn01383_c0: Ribitol:NAD+ 2-oxidoreductase | Ribitol + NAD <=> D-Ribulose + NADH + H+ | cytosol | 1.1.1.56 | EJE49827.1 | -

Genes: EJE49826.1, EJE51090.1, EJE49824.1, EJE52156.1, EJE52183.1, EJE52596.1, EJE50280.1, EJE50007.1, EJE49827.1